Lipoic acid metabolism - Pantoea ananatis LMG 5342
KEGG pathway plf00785
Organism: Pantoea ananatis LMG 5342 (Prokaryotes > Bacteria > Enterobacteria > Pantoea)
Derived from the reference map by orthology, which does not show that the pathway is active here.
Class: Metabolism > Metabolism of cofactors and vitamins

Pyruvate oxidation, pyruvate => acetyl-CoA (module M00307, complete in this genome):
1) Pyruvate + Thiamin diphosphate => 2-(alpha-Hydroxyethyl)thiamine diphosphate. Pyruvate + Thiamin diphosphate <=> 2-(alpha-Hydroxyethyl)thiamine diphosphate + CO2 (R00014, EC 1.2.4.1). Catalysed by pyruvate dehydrogenase E1 component: aceE (PANA5342_3567).
2) 2-(alpha-Hydroxyethyl)thiamine diphosphate + Enzyme N6-(lipoyl)lysine <=> [Dihydrolipoyllysine-residue acetyltransferase] S-acetyldihydrolipoyllysine + Thiamin diphosphate (R03270, EC 1.2.4.1). Catalysed by pyruvate dehydrogenase E1 component: aceE.
3) [Dihydrolipoyllysine-residue acetyltransferase] S-acetyldihydrolipoyllysine => Acetyl-CoA + Enzyme N6-(dihydrolipoyl)lysine. Acetyl-CoA + Enzyme N6-(dihydrolipoyl)lysine <=> CoA + [Dihydrolipoyllysine-residue acetyltransferase] S-acetyldihydrolipoyllysine (R02569, EC 2.3.1.12). Catalysed by pyruvate dehydrogenase E2 component (dihydrolipoyllysine-residue acetyltransferase): aceF (PANA5342_3566).
  Alternative to steps 1-3: Pyruvate => Acetyl-CoA. Pyruvate + CoA + NAD+ <=> Acetyl-CoA + CO2 + NADH + H+ (R00209, EC 1.2.1.104). Catalysed by pyruvate dehydrogenase E1 component: aceE; dihydrolipoyl dehydrogenase: lpdA (PANA5342_3565); pyruvate dehydrogenase E2 component (dihydrolipoyllysine-residue acetyltransferase): aceF.
4) Enzyme N6-(dihydrolipoyl)lysine <=> Enzyme N6-(lipoyl)lysine. Enzyme N6-(dihydrolipoyl)lysine + NAD+ <=> Enzyme N6-(lipoyl)lysine + NADH + H+ (R07618, EC 1.8.1.4). Catalysed by dihydrolipoyl dehydrogenase: lpdA.

Lipoic acid biosynthesis, plants and bacteria, octanoyl-ACP => dihydrolipoyl-E2/H (module M00881, complete in this genome):
1) Octanoyl-[acp] => [Lipoyl-carrier protein E2]-N6-octanoyl-L-lysine. Octanoyl-[acp] + Lipoyl-carrier protein E2 <=> [Lipoyl-carrier protein E2]-N6-octanoyl-L-lysine + Acyl-carrier protein (R12427, EC 2.3.1.181). Catalysed by lipoyl(octanoyl) transferase: lipB (PANA5342_3170).
2) [Lipoyl-carrier protein E2]-N6-octanoyl-L-lysine => Enzyme N6-(dihydrolipoyl)lysine. [Lipoyl-carrier protein E2]-N6-octanoyl-L-lysine + [Fe-S] cluster scaffold protein carrying a [4Fe-4S]2+ cluster + 2 S-Adenosyl-L-methionine + 2 Reduced [2Fe-2S] ferredoxin + 8 H+ <=> Enzyme N6-(dihydrolipoyl)lysine + [Fe-S] cluster scaffold protein + 2 Hydrogen sulfide + 4 Fe2+ + 2 L-Methionine + 2 5'-Deoxyadenosine + 2 Oxidized [2Fe-2S] ferredoxin (R12423, EC 2.8.1.8). Catalysed by lipoyl synthase: lipA (PANA5342_3171).
3) From the substrate of step 1: Octanoyl-[acp] => [Glycine cleavage system H]-N6-octanoyl-L-lysine. Octanoyl-[acp] + Glycine cleavage system H <=> [Glycine cleavage system H]-N6-octanoyl-L-lysine + Acyl-carrier protein (R12428, EC 2.3.1.181). Catalysed by lipoyl(octanoyl) transferase: lipB.
4) [Glycine cleavage system H]-N6-octanoyl-L-lysine => Dihydrolipoylprotein. [Glycine cleavage system H]-N6-octanoyl-L-lysine + [Fe-S] cluster scaffold protein carrying a [4Fe-4S]2+ cluster + 2 S-Adenosyl-L-methionine + 2 Reduced [2Fe-2S] ferredoxin + 8 H+ <=> Dihydrolipoylprotein + [Fe-S] cluster scaffold protein + 2 Hydrogen sulfide + 4 Fe2+ + 2 L-Methionine + 2 5'-Deoxyadenosine + 2 Oxidized [2Fe-2S] ferredoxin (R12424, EC 2.8.1.8). Catalysed by lipoyl synthase: lipA.

Glycine cleavage system (module M00621, complete in this genome):
1) Glycine + Lipoylprotein <=> [Protein]-S8-aminomethyldihydrolipoyllysine + CO2 (R03425, EC 1.4.4.2). Catalysed by glycine cleavage system P protein (glycine dehydrogenase): gcvP (PANA5342_0891).
2) [Protein]-S8-aminomethyldihydrolipoyllysine + Tetrahydrofolate <=> Dihydrolipoylprotein + 5,10-Methylenetetrahydrofolate + Ammonia (R04125, EC 2.1.2.10). Catalysed by glycine cleavage system T protein (aminomethyltransferase): gcvT (PANA5342_0889).
3) Dihydrolipoylprotein <=> Lipoylprotein. Dihydrolipoylprotein + NAD+ <=> Lipoylprotein + NADH + H+ (R03815, EC 1.8.1.4). Catalysed by dihydrolipoyl dehydrogenase: lpdA.
4) From the substrate of step 2: Glycine + Tetrahydrofolate => Ammonia + 5,10-Methylenetetrahydrofolate. Glycine + Tetrahydrofolate + NAD+ <=> 5,10-Methylenetetrahydrofolate + Ammonia + CO2 + NADH + H+ (R01221, EC 1.4.1.27). Catalysed by glycine cleavage system P protein (glycine dehydrogenase): gcvP; dihydrolipoyl dehydrogenase: lpdA; glycine cleavage system T protein (aminomethyltransferase): gcvT; glycine cleavage system H protein: gcvH (PANA5342_0890).

Further reactions:
  2-Oxoglutarate + Thiamin diphosphate => 3-Carboxy-1-hydroxypropyl-ThPP. 2-Oxoglutarate + Thiamin diphosphate <=> 3-Carboxy-1-hydroxypropyl-ThPP + CO2 (R00621, EC 1.2.4.2). Catalysed by 2-oxoglutarate dehydrogenase E1 component: sucA (PANA5342_3114).
  3-Carboxy-1-hydroxypropyl-ThPP + Enzyme N6-(lipoyl)lysine <=> [Dihydrolipoyllysine-residue succinyltransferase] S-succinyldihydrolipoyllysine + Thiamin diphosphate (R03316, EC 1.2.4.2). Catalysed by 2-oxoglutarate dehydrogenase E1 component: sucA.
  [Dihydrolipoyllysine-residue succinyltransferase] S-glutaryldihydrolipoyllysine => Enzyme N6-(dihydrolipoyl)lysine + Glutaryl-CoA. Glutaryl-CoA + Enzyme N6-(dihydrolipoyl)lysine <=> CoA + [Dihydrolipoyllysine-residue succinyltransferase] S-glutaryldihydrolipoyllysine (R02571, EC 2.3.1.61). Catalysed by 2-oxoglutarate dehydrogenase E2 component (dihydrolipoamide succinyltransferase): sucB (PANA5342_3113).
  [Dihydrolipoyllysine-residue succinyltransferase] S-succinyldihydrolipoyllysine => Succinyl-CoA + Enzyme N6-(dihydrolipoyl)lysine. Succinyl-CoA + Enzyme N6-(dihydrolipoyl)lysine <=> CoA + [Dihydrolipoyllysine-residue succinyltransferase] S-succinyldihydrolipoyllysine (R02570, EC 2.3.1.61). Catalysed by 2-oxoglutarate dehydrogenase E2 component (dihydrolipoamide succinyltransferase): sucB.
  (R)-Lipoate => Lipoyl-AMP. ATP + (R)-Lipoate <=> Diphosphate + Lipoyl-AMP (R07770, EC 6.3.1.20). Catalysed by lipoate---protein ligase: lplA (PANA5342_p10262).
  Octanoic acid => [Lipoyl-carrier protein E2]-N6-octanoyl-L-lysine. ATP + Octanoic acid + Lipoyl-carrier protein E2 <=> [Lipoyl-carrier protein E2]-N6-octanoyl-L-lysine + AMP + Diphosphate (R12429, EC 6.3.1.20). Catalysed by lipoate---protein ligase: lplA.
  (R)-Lipoate => Lipoylprotein. ATP + (R)-Lipoate + Glycine cleavage system H <=> Lipoylprotein + AMP + Diphosphate (R12433, EC 6.3.1.20). Catalysed by lipoate---protein ligase: lplA.
  Dihydrolipoate => Dihydrolipoyl-AMP. ATP + Dihydrolipoate <=> Dihydrolipoyl-AMP + Diphosphate (R12434). Catalysed by lipoate---protein ligase: lplA.
  (R)-Lipoate => Enzyme N6-(lipoyl)lysine. ATP + (R)-Lipoate + Lipoyl-carrier protein E2 <=> Enzyme N6-(lipoyl)lysine + AMP + Diphosphate (R12449, EC 6.3.1.20). Catalysed by lipoate---protein ligase: lplA.

Modules complete in this genome:
  Glycine cleavage system (M00621)
  Pyruvate oxidation, pyruvate => acetyl-CoA (M00307)
  Lipoic acid biosynthesis, plants and bacteria, octanoyl-ACP => dihydrolipoyl-E2/H (M00881)
